A KEGG organism pathway
Organism: Rhodoluna lacicola (Prokaryotes > Bacteria > Actinomycetota > Rhodoluna)
Genes are placed on KEGG's reference pathway by orthology. The organism may not use every step.

[Reaction sequence 1]
Step 1: Pyruvate => (S)-2-Acetolactate. (S)-2-Acetolactate + CO2 <=> 2 Pyruvate (R00226, EC 2.2.1.6). Catalysed by acetolactate synthase I/II/III large subunit: Rhola_00010830; acetolactate synthase I/III small subunit: Rhola_00010820.
Step 2: (S)-2-Acetolactate <=> 3-Hydroxy-3-methyl-2-oxobutanoic acid (R05071, EC 1.1.1.86). Catalysed by ketol-acid reductoisomerase: Rhola_00010810.
Step 3: 3-Hydroxy-3-methyl-2-oxobutanoic acid => (R)-2,3-Dihydroxy-3-methylbutanoate. (R)-2,3-Dihydroxy-3-methylbutanoate + NADP+ <=> 3-Hydroxy-3-methyl-2-oxobutanoic acid + NADPH + H+ (R04440, EC 1.1.1.86). Catalysed by ketol-acid reductoisomerase: Rhola_00010810.
  Alternative to steps 2-3: (S)-2-Acetolactate => (R)-2,3-Dihydroxy-3-methylbutanoate. (R)-2,3-Dihydroxy-3-methylbutanoate + NADP+ <=> (S)-2-Acetolactate + NADPH + H+ (R04439, EC 1.1.1.86). Catalysed by ketol-acid reductoisomerase: Rhola_00010810.
Step 4: (R)-2,3-Dihydroxy-3-methylbutanoate => 3-Methyl-2-oxobutanoic acid. (R)-2,3-Dihydroxy-3-methylbutanoate <=> 3-Methyl-2-oxobutanoic acid + H2O (R04441, EC 4.2.1.9). Catalysed by dihydroxy-acid dehydratase: Rhola_00010840.
Step 5: 3-Methyl-2-oxobutanoic acid <=> L-Valine. L-Valine + 2-Oxoglutarate <=> 3-Methyl-2-oxobutanoic acid + L-Glutamate (R01214, EC 2.6.1.42). Catalysed by branched-chain amino acid aminotransferase: Rhola_00010760.
Step 6: New starting compound: 2-Oxobutanoate => (S)-2-Aceto-2-hydroxybutanoate. Pyruvate + 2-Oxobutanoate <=> (S)-2-Aceto-2-hydroxybutanoate + CO2 (R08648, EC 2.2.1.6). Catalysed by acetolactate synthase I/II/III large subunit: Rhola_00010830; acetolactate synthase I/III small subunit: Rhola_00010820.
Step 7: (S)-2-Aceto-2-hydroxybutanoate <=> (R)-3-Hydroxy-3-methyl-2-oxopentanoate (R05069, EC 1.1.1.86). Catalysed by ketol-acid reductoisomerase: Rhola_00010810.
Step 8: (R)-3-Hydroxy-3-methyl-2-oxopentanoate => (R)-2,3-Dihydroxy-3-methylpentanoate. (R)-2,3-Dihydroxy-3-methylpentanoate + NADP+ <=> (R)-3-Hydroxy-3-methyl-2-oxopentanoate + NADPH + H+ (R05068, EC 1.1.1.86). Catalysed by ketol-acid reductoisomerase: Rhola_00010810.
Step 9: (R)-2,3-Dihydroxy-3-methylpentanoate => (S)-3-Methyl-2-oxopentanoic acid. (R)-2,3-Dihydroxy-3-methylpentanoate <=> (S)-3-Methyl-2-oxopentanoic acid + H2O (R05070, EC 4.2.1.9). Catalysed by dihydroxy-acid dehydratase: Rhola_00010840.
Step 10: (S)-3-Methyl-2-oxopentanoic acid <=> L-Isoleucine. L-Isoleucine + 2-Oxoglutarate <=> (S)-3-Methyl-2-oxopentanoic acid + L-Glutamate (R02199, EC 2.6.1.42). Catalysed by branched-chain amino acid aminotransferase: Rhola_00010760.

[Reaction sequence 2]
Step 1: 5-Phospho-alpha-D-ribose 1-diphosphate => 1-(5-Phospho-D-ribosyl)-ATP. 1-(5-Phospho-D-ribosyl)-ATP + Diphosphate <=> ATP + 5-Phospho-alpha-D-ribose 1-diphosphate (R01071, EC 2.4.2.17). Catalysed by ATP phosphoribosyltransferase: Rhola_00007520.
Step 2: 1-(5-Phospho-D-ribosyl)-ATP => Phosphoribosyl-AMP. 1-(5-Phospho-D-ribosyl)-ATP + H2O <=> Phosphoribosyl-AMP + Diphosphate (R04035, EC 3.6.1.31). Catalysed by phosphoribosyl-ATP pyrophosphohydrolase: Rhola_00007510.
Step 3: Phosphoribosyl-AMP => 5-(5-Phospho-D-ribosylaminoformimino)-1-(5-phosphoribosyl)-imidazole-4-carboxamide. Phosphoribosyl-AMP + H2O <=> 5-(5-Phospho-D-ribosylaminoformimino)-1-(5-phosphoribosyl)-imidazole-4-carboxamide (R04037, EC 3.5.4.19). Catalysed by phosphoribosyl-AMP cyclohydrolase: Rhola_00007540.
Step 4: 5-(5-Phospho-D-ribosylaminoformimino)-1-(5-phosphoribosyl)-imidazole-4-carboxamide <=> N-(5'-Phospho-D-1'-ribulosylformimino)-5-amino-1-(5''-phospho-D-ribosyl)-4-imidazolecarboxamide (R04640, EC 5.3.1.16). Catalysed by phosphoribosyl isomerase A: Rhola_00004890.
Step 5: N-(5'-Phospho-D-1'-ribulosylformimino)-5-amino-1-(5''-phospho-D-ribosyl)-4-imidazolecarboxamide => D-erythro-1-(Imidazol-4-yl)glycerol 3-phosphate. N-(5'-Phospho-D-1'-ribulosylformimino)-5-amino-1-(5''-phospho-D-ribosyl)-4-imidazolecarboxamide + L-Glutamine <=> D-erythro-1-(Imidazol-4-yl)glycerol 3-phosphate + 1-(5'-Phosphoribosyl)-5-amino-4-imidazolecarboxamide + L-Glutamate (R04558, EC 4.3.2.10). Catalysed by imidazole glycerol-phosphate synthase subunit HisF: Rhola_00007530; imidazole glycerol-phosphate synthase subunit HisH: Rhola_00004880.
Step 6: D-erythro-1-(Imidazol-4-yl)glycerol 3-phosphate => 3-(Imidazol-4-yl)-2-oxopropyl phosphate. D-erythro-1-(Imidazol-4-yl)glycerol 3-phosphate <=> 3-(Imidazol-4-yl)-2-oxopropyl phosphate + H2O (R03457, EC 4.2.1.19). Catalysed by imidazoleglycerol-phosphate dehydratase: Rhola_00004870.
Step 7: 3-(Imidazol-4-yl)-2-oxopropyl phosphate => L-Histidinol phosphate. L-Histidinol phosphate + 2-Oxoglutarate <=> 3-(Imidazol-4-yl)-2-oxopropyl phosphate + L-Glutamate (R03243, EC 2.6.1.9). Catalysed by histidinol-phosphate aminotransferase: Rhola_00004860.
Step 8: L-Histidinol phosphate => L-Histidinol. L-Histidinol phosphate + H2O <=> L-Histidinol + Orthophosphate (R03013, EC 3.1.3.15). Catalysed by histidinol-phosphatase: Rhola_00009590.
Step 9: L-Histidinol => L-Histidinal. L-Histidinol + NAD+ <=> L-Histidinal + NADH + H+ (R03012, EC 1.1.1.23). Catalysed by histidinol dehydrogenase: Rhola_00008470.
Step 10: L-Histidinal => L-Histidine. L-Histidinal + H2O + NAD+ <=> L-Histidine + NADH + H+ (R01163, EC 1.1.1.23). Catalysed by histidinol dehydrogenase: Rhola_00008470.

[Reaction sequence 3]
Step 1: Glycerone phosphate <=> D-Glyceraldehyde 3-phosphate. D-Glyceraldehyde 3-phosphate <=> Glycerone phosphate (R01015, EC 5.3.1.1). Catalysed by triosephosphate isomerase (TIM): Rhola_00007790.
Step 2: D-Glyceraldehyde 3-phosphate <=> 3-Phospho-D-glyceroyl phosphate. D-Glyceraldehyde 3-phosphate + Orthophosphate + NAD+ <=> 3-Phospho-D-glyceroyl phosphate + NADH + H+ (R01061, EC 1.2.1.12). Catalysed by glyceraldehyde 3-phosphate dehydrogenase (phosphorylating): Rhola_00007770.
Step 3: 3-Phospho-D-glyceroyl phosphate <=> 3-Phospho-D-glycerate. ATP + 3-Phospho-D-glycerate <=> ADP + 3-Phospho-D-glyceroyl phosphate (R01512, EC 2.7.2.3). Catalysed by phosphoglycerate kinase: Rhola_00007780.
Step 4: 3-Phospho-D-glycerate <=> 2-Phospho-D-glycerate. 2-Phospho-D-glycerate <=> 3-Phospho-D-glycerate (R01518, EC 5.4.2.11). Catalysed by 2,3-bisphosphoglycerate-dependent phosphoglycerate mutase: Rhola_00003670.
Step 5: 2-Phospho-D-glycerate <=> Phosphoenolpyruvate. 2-Phospho-D-glycerate <=> Phosphoenolpyruvate + H2O (R00658, EC 4.2.1.11). Catalysed by enolase 1/2/3: Rhola_00010080.
Step 6: Phosphoenolpyruvate => Pyruvate. ATP + Pyruvate <=> ADP + Phosphoenolpyruvate (R00200, EC 2.7.1.40). Catalysed by pyruvate kinase: Rhola_00007640.

[Reaction sequence 4]
Step 1: L-Aspartate => 4-Phospho-L-aspartate. ATP + L-Aspartate <=> ADP + 4-Phospho-L-aspartate (R00480, EC 2.7.2.4). Catalysed by aspartate kinase: Rhola_00003130.
Step 2: 4-Phospho-L-aspartate => L-Aspartate 4-semialdehyde. L-Aspartate 4-semialdehyde + Orthophosphate + NADP+ <=> 4-Phospho-L-aspartate + NADPH + H+ (R02291, EC 1.2.1.11). Catalysed by aspartate-semialdehyde dehydrogenase: Rhola_00003140.
Step 3: L-Aspartate 4-semialdehyde => L-Homoserine. L-Homoserine + NAD+ <=> L-Aspartate 4-semialdehyde + NADH + H+ (R01773, EC 1.1.1.3). Catalysed by homoserine dehydrogenase: Rhola_00004110. Alternatively: L-Homoserine + NADP+ <=> L-Aspartate 4-semialdehyde + NADPH + H+ (R01775, EC 1.1.1.3). Catalysed by homoserine dehydrogenase: Rhola_00004110.
Step 4: L-Homoserine => O-Phospho-L-homoserine. ATP + L-Homoserine <=> ADP + O-Phospho-L-homoserine (R01771, EC 2.7.1.39). Catalysed by homoserine kinase: Rhola_00004130.
Step 5: O-Phospho-L-homoserine => L-Threonine. O-Phospho-L-homoserine + H2O <=> L-Threonine + Orthophosphate (R01466, EC 4.2.3.1). Catalysed by threonine synthase: Rhola_00004120.

[Reaction sequence 5]
Step 1: D-Fructose 6-phosphate + D-Glyceraldehyde 3-phosphate <=> D-Erythrose 4-phosphate + D-Xylulose 5-phosphate (R01067, EC 2.2.1.1). Catalysed by transketolase: Rhola_00007870.
Step 2: D-Erythrose 4-phosphate + D-Fructose 6-phosphate <=> Sedoheptulose 7-phosphate + D-Glyceraldehyde 3-phosphate. Sedoheptulose 7-phosphate + D-Glyceraldehyde 3-phosphate <=> D-Erythrose 4-phosphate + D-Fructose 6-phosphate (R08575, EC 2.2.1.2). Catalysed by transaldolase: Rhola_00007860.
Step 3: Sedoheptulose 7-phosphate + D-Glyceraldehyde 3-phosphate <=> D-Ribose 5-phosphate + D-Xylulose 5-phosphate (R01641, EC 2.2.1.1). Catalysed by transketolase: Rhola_00007870.
Step 4: D-Xylulose 5-phosphate <=> D-Ribulose 5-phosphate. D-Ribulose 5-phosphate <=> D-Xylulose 5-phosphate (R01529, EC 5.1.3.1). Catalysed by ribulose-phosphate 3-epimerase: Rhola_00007500.
Step 5: D-Ribulose 5-phosphate <=> D-Ribose 5-phosphate. D-Ribose 5-phosphate <=> D-Ribulose 5-phosphate (R01056, EC 5.3.1.6). Catalysed by ribose 5-phosphate isomerase B: Rhola_00005730.

[Reaction sequence 6]
Step 1: 3-Phospho-D-glycerate <=> 3-Phosphonooxypyruvate. 3-Phospho-D-glycerate + NAD+ <=> 3-Phosphonooxypyruvate + NADH + H+ (R01513, EC 1.1.1.95). Catalysed by D-3-phosphoglycerate dehydrogenase / 2-oxoglutarate reductase: Rhola_00010800.
Step 2: 3-Phosphonooxypyruvate <=> O-Phospho-L-serine. O-Phospho-L-serine + 2-Oxoglutarate <=> 3-Phosphonooxypyruvate + L-Glutamate (R04173, EC 2.6.1.52). Catalysed by phosphoserine aminotransferase: Rhola_00010370.
Step 3: O-Phospho-L-serine => L-Serine. O-Phospho-L-serine + H2O <=> L-Serine + Orthophosphate (R00582, EC 3.1.3.3). Catalysed by phosphoserine phosphatase: Rhola_00008020.

[Reaction sequence 7]
Step 1: Oxaloacetate + Acetyl-CoA => Citrate. Citrate + CoA <=> Acetyl-CoA + H2O + Oxaloacetate (R00351, EC 2.3.3.1). Catalysed by citrate synthase: Rhola_00009130.
Step 2: Citrate => Isocitrate. Citrate <=> cis-Aconitate + H2O (R01325, EC 4.2.1.3). Catalysed by aconitate hydratase A / 2-methylisocitrate dehydratase: Rhola_00006940. Then: Isocitrate <=> cis-Aconitate + H2O (R01900, EC 4.2.1.3). Catalysed by aconitate hydratase A / 2-methylisocitrate dehydratase: Rhola_00006940. Alternatively: Citrate <=> Isocitrate (R01324, EC 4.2.1.3). Catalysed by aconitate hydratase A / 2-methylisocitrate dehydratase: Rhola_00006940.
Step 3: Isocitrate => 2-Oxoglutarate. Isocitrate + NADP+ <=> Oxalosuccinate + NADPH + H+ (R01899, EC 1.1.1.42). Catalysed by isocitrate dehydrogenase: Rhola_00011790. Then: Oxalosuccinate <=> 2-Oxoglutarate + CO2 (R00268, EC 1.1.1.42). Catalysed by isocitrate dehydrogenase: Rhola_00011790. Alternatively: Isocitrate + NADP+ <=> 2-Oxoglutarate + CO2 + NADPH + H+ (R00267, EC 1.1.1.42). Catalysed by isocitrate dehydrogenase: Rhola_00011790.

[Reaction sequence 8]
Step 1: L-Glutamate => L-Glutamyl 5-phosphate. ATP + L-Glutamate <=> ADP + L-Glutamyl 5-phosphate (R00239, EC 2.7.2.11). Catalysed by glutamate 5-kinase: Rhola_00005920.
Step 2: L-Glutamyl 5-phosphate => L-Glutamate 5-semialdehyde. L-Glutamate 5-semialdehyde + Orthophosphate + NADP+ <=> L-Glutamyl 5-phosphate + NADPH + H+ (R03313, EC 1.2.1.41). Catalysed by glutamate-5-semialdehyde dehydrogenase: Rhola_00005930.
Step 3: L-Glutamate 5-semialdehyde => (S)-1-Pyrroline-5-carboxylate. L-Glutamate 5-semialdehyde <=> (S)-1-Pyrroline-5-carboxylate + H2O (R03314). Non-enzymatic.
Step 4: (S)-1-Pyrroline-5-carboxylate => L-Proline. L-Proline + NADP+ <=> (S)-1-Pyrroline-5-carboxylate + NADPH + H+ (R01251, EC 1.5.1.2). Catalysed by pyrroline-5-carboxylate reductase: Rhola_00001860.

[Reaction sequence 9]
Step 1: Carbamoyl phosphate + L-Ornithine => L-Citrulline. Carbamoyl phosphate + L-Ornithine <=> Orthophosphate + L-Citrulline (R01398, EC 2.1.3.3). Catalysed by ornithine carbamoyltransferase: Rhola_00005010.
Step 2: L-Citrulline + L-Aspartate => N-(L-Arginino)succinate. ATP + L-Citrulline + L-Aspartate <=> AMP + Diphosphate + N-(L-Arginino)succinate (R01954, EC 6.3.4.5). Catalysed by argininosuccinate synthase: Rhola_00005530.
Step 3: N-(L-Arginino)succinate => L-Arginine + Fumarate. N-(L-Arginino)succinate <=> Fumarate + L-Arginine (R01086, EC 4.3.2.1). Catalysed by argininosuccinate lyase: Rhola_00005020.

[Reaction sequence 10]
Step 1: L-Serine => O-Acetyl-L-serine. L-Serine + Acetyl-CoA <=> O-Acetyl-L-serine + CoA (R00586, EC 2.3.1.30). Catalysed by serine O-acetyltransferase: Rhola_00009720.
Step 2: O-Acetyl-L-serine + Hydrogen sulfide => L-Cysteine. O-Acetyl-L-serine + Hydrogen sulfide <=> L-Cysteine + Acetate (R00897, EC 2.5.1.47). Catalysed by cysteine synthase: Rhola_00009710.

[Reaction sequence 11 (genes listed for only part of it)]
Step 1: L-Aspartate => 4-Phospho-L-aspartate. Reaction R00480 (Rhola_00003130), as in step 1 of reaction sequence 4.
Step 2: 4-Phospho-L-aspartate => L-Aspartate 4-semialdehyde. Reaction R02291 (Rhola_00003140), as in step 2 of reaction sequence 4.
Step 3: L-Aspartate 4-semialdehyde => (2S,4S)-4-Hydroxy-2,3,4,5-tetrahydrodipicolinate. L-Aspartate 4-semialdehyde + Pyruvate <=> (2S,4S)-4-Hydroxy-2,3,4,5-tetrahydrodipicolinate + H2O (R10147, EC 4.3.3.7). Catalysed by 4-hydroxy-tetrahydrodipicolinate synthase: Rhola_00004700.
Step 4: (2S,4S)-4-Hydroxy-2,3,4,5-tetrahydrodipicolinate => 2,3,4,5-Tetrahydrodipicolinate. 2,3,4,5-Tetrahydrodipicolinate + NAD+ + H2O <=> (2S,4S)-4-Hydroxy-2,3,4,5-tetrahydrodipicolinate + NADH + H+ (R04198, EC 1.17.1.8). Catalysed by 4-hydroxy-tetrahydrodipicolinate reductase: Rhola_00004640. Alternatively: 2,3,4,5-Tetrahydrodipicolinate + NADP+ + H2O <=> (2S,4S)-4-Hydroxy-2,3,4,5-tetrahydrodipicolinate + NADPH + H+ (R04199, EC 1.17.1.8). Catalysed by 4-hydroxy-tetrahydrodipicolinate reductase: Rhola_00004640.
Step 5: 2,3,4,5-Tetrahydrodipicolinate => N-Succinyl-2-L-amino-6-oxoheptanedioate. Succinyl-CoA + 2,3,4,5-Tetrahydrodipicolinate + H2O <=> CoA + N-Succinyl-2-L-amino-6-oxoheptanedioate (R04365, EC 2.3.1.117). Catalysed by 2,3,4,5-tetrahydropyridine-2,6-dicarboxylate N-succinyltransferase: Rhola_00010570.
Step 6: N-Succinyl-2-L-amino-6-oxoheptanedioate => N-Succinyl-LL-2,6-diaminoheptanedioate. Reaction R04475. No gene is listed for this step.
Step 7: N-Succinyl-LL-2,6-diaminoheptanedioate => LL-2,6-Diaminoheptanedioate. N-Succinyl-LL-2,6-diaminoheptanedioate + H2O <=> Succinate + LL-2,6-Diaminoheptanedioate (R02734, EC 3.5.1.18). Catalysed by succinyl-diaminopimelate desuccinylase: Rhola_00010560.
Step 8: LL-2,6-Diaminoheptanedioate <=> meso-2,6-Diaminoheptanedioate (R02735, EC 5.1.1.7). Catalysed by diaminopimelate epimerase: Rhola_00004810.
Step 9: meso-2,6-Diaminoheptanedioate => L-Lysine. meso-2,6-Diaminoheptanedioate <=> L-Lysine + CO2 (R00451, EC 4.1.1.20). Catalysed by diaminopimelate decarboxylase: Rhola_00004100.

[Reaction sequence 12 (genes listed for only part of it)]
Step 1: L-Aspartate => 4-Phospho-L-aspartate. Reaction R00480 (Rhola_00003130), as in step 1 of reaction sequence 4.
Step 2: 4-Phospho-L-aspartate => L-Aspartate 4-semialdehyde. Reaction R02291 (Rhola_00003140), as in step 2 of reaction sequence 4.
Step 3: L-Aspartate 4-semialdehyde => L-Homoserine. Reaction R01773 (Rhola_00004110), as in step 3 of reaction sequence 4. Alternatively: Reaction R01775 (Rhola_00004110), as in step 3 of reaction sequence 4.
Step 4: L-Homoserine => O-Succinyl-L-homoserine. Succinyl-CoA + L-Homoserine <=> CoA + O-Succinyl-L-homoserine (R01777, EC 2.3.1.46). Catalysed by homoserine O-acetyltransferase/O-succinyltransferase: Rhola_00009470.
Step 5: O-Succinyl-L-homoserine => L-Cystathionine. Reaction R03260. No gene is listed for this step.
Step 6: From the product of step 3: L-Homoserine => O-Phospho-L-homoserine. Reaction R01771 (Rhola_00004130), as in step 4 of reaction sequence 4.
Step 7: O-Phospho-L-homoserine => L-Cystathionine. Reaction R13363. No gene is listed for this step.
Step 8: L-Cystathionine => L-Homocysteine. L-Cystathionine + H2O <=> L-Homocysteine + Ammonia + Pyruvate (R01286, EC 4.4.1.13). Catalysed by cysteine-S-conjugate beta-lyase: Rhola_00003500.
Step 9: L-Homocysteine => L-Methionine. 5-Methyltetrahydrofolate + L-Homocysteine <=> Tetrahydrofolate + L-Methionine (R00946, EC 2.1.1.13). Catalysed by 5-methyltetrahydrofolate--homocysteine methyltransferase: Rhola_00008090.

[Reaction sequence 13 (genes listed for only part of it)]
Step 1: Phosphoenolpyruvate + D-Erythrose 4-phosphate => 2-Dehydro-3-deoxy-D-arabino-heptonate 7-phosphate. Phosphoenolpyruvate + D-Erythrose 4-phosphate + H2O <=> 2-Dehydro-3-deoxy-D-arabino-heptonate 7-phosphate + Orthophosphate (R01826, EC 2.5.1.54). Catalysed by 3-deoxy-7-phosphoheptulonate synthase: Rhola_00008740.
Step 2: 2-Dehydro-3-deoxy-D-arabino-heptonate 7-phosphate => 3-Dehydroquinate. 2-Dehydro-3-deoxy-D-arabino-heptonate 7-phosphate <=> 3-Dehydroquinate + Orthophosphate (R03083, EC 4.2.3.4). Catalysed by 3-dehydroquinate synthase: Rhola_00007330.
Step 3: 3-Dehydroquinate => 3-Dehydroshikimate. 3-Dehydroquinate <=> 3-Dehydroshikimate + H2O (R03084, EC 4.2.1.10). Catalysed by 3-dehydroquinate dehydratase II: Rhola_00007340.
Step 4: 3-Dehydroshikimate => Shikimate. Reaction R02413. No gene is listed for this step.
Step 5: Shikimate => Shikimate 3-phosphate. ATP + Shikimate <=> ADP + Shikimate 3-phosphate (R02412, EC 2.7.1.71). Catalysed by shikimate kinase: Rhola_00007320.
Step 6: Shikimate 3-phosphate => 5-O-(1-Carboxyvinyl)-3-phosphoshikimate. Phosphoenolpyruvate + Shikimate 3-phosphate <=> Orthophosphate + 5-O-(1-Carboxyvinyl)-3-phosphoshikimate (R03460, EC 2.5.1.19). Catalysed by 3-phosphoshikimate 1-carboxyvinyltransferase: Rhola_00009570.
Step 7: 5-O-(1-Carboxyvinyl)-3-phosphoshikimate => Chorismate. 5-O-(1-Carboxyvinyl)-3-phosphoshikimate <=> Chorismate + Orthophosphate (R01714, EC 4.2.3.5). Catalysed by chorismate synthase: Rhola_00007310.

[Reaction sequence 14]
Step 1: Chorismate => Anthranilate. Chorismate + Ammonia <=> Anthranilate + Pyruvate + H2O (R00985, EC 4.1.3.27). Catalysed by anthranilate synthase component I: Rhola_00007550. Alternatively: Chorismate + L-Glutamine <=> Anthranilate + Pyruvate + L-Glutamate (R00986, EC 4.1.3.27). Catalysed by anthranilate synthase component I: Rhola_00007550.
Step 2: Anthranilate => N-(5-Phospho-D-ribosyl)anthranilate. N-(5-Phospho-D-ribosyl)anthranilate + Diphosphate <=> Anthranilate + 5-Phospho-alpha-D-ribose 1-diphosphate (R01073, EC 2.4.2.18). Catalysed by anthranilate phosphoribosyltransferase: Rhola_00008320.
Step 3: N-(5-Phospho-D-ribosyl)anthranilate <=> 1-(2-Carboxyphenylamino)-1-deoxy-D-ribulose 5-phosphate (R03509, EC 5.3.1.24). Catalysed by phosphoribosyl isomerase A: Rhola_00004890.
Step 4: 1-(2-Carboxyphenylamino)-1-deoxy-D-ribulose 5-phosphate => Indoleglycerol phosphate. 1-(2-Carboxyphenylamino)-1-deoxy-D-ribulose 5-phosphate <=> Indoleglycerol phosphate + CO2 + H2O (R03508, EC 4.1.1.48). Catalysed by indole-3-glycerol phosphate synthase: Rhola_00007580.
Step 5: Indoleglycerol phosphate => L-Tryptophan. L-Serine + Indoleglycerol phosphate <=> L-Tryptophan + D-Glyceraldehyde 3-phosphate + H2O (R02722, EC 4.2.1.20). Catalysed by tryptophan synthase alpha chain: Rhola_00007600; tryptophan synthase beta chain: Rhola_00007590.

[Reaction sequence 15 (genes listed for only part of it)]
Step 1: L-Glutamate => N-Acetyl-L-glutamate. Acetyl-CoA + L-Glutamate <=> CoA + N-Acetyl-L-glutamate (R00259, EC 2.3.1.1). Catalysed by amino-acid N-acetyltransferase: Rhola_00001770; glutamate N-acetyltransferase / amino-acid N-acetyltransferase: Rhola_00004990.
Step 2: N-Acetyl-L-glutamate => N-Acetyl-L-glutamate 5-phosphate. ATP + N-Acetyl-L-glutamate <=> ADP + N-Acetyl-L-glutamate 5-phosphate (R02649, EC 2.7.2.8). Catalysed by acetylglutamate kinase: Rhola_00005000.
Step 3: N-Acetyl-L-glutamate 5-phosphate => N-Acetyl-L-glutamate 5-semialdehyde. N-Acetyl-L-glutamate 5-semialdehyde + Orthophosphate + NADP+ <=> N-Acetyl-L-glutamate 5-phosphate + NADPH + H+ (R03443, EC 1.2.1.38). Catalysed by N-acetyl-gamma-glutamyl-phosphate reductase: Rhola_00004980.
Step 4: N-Acetyl-L-glutamate 5-semialdehyde => N-Acetylornithine. Reaction R02283. No gene is listed for this step.
Step 5: N-Acetylornithine => L-Ornithine. N-Acetylornithine + L-Glutamate <=> L-Ornithine + N-Acetyl-L-glutamate (R02282, EC 2.3.1.35). Catalysed by glutamate N-acetyltransferase / amino-acid N-acetyltransferase: Rhola_00004990.

[Reaction sequence 16]
Step 1: Chorismate <=> Prephenate (R01715, EC 5.4.99.5). Catalysed by chorismate mutase: Rhola_00008890.
Step 2: Prephenate => Phenylpyruvate. Prephenate <=> Phenylpyruvate + H2O + CO2 (R01373, EC 4.2.1.51). Catalysed by prephenate dehydratase: Rhola_00000660.
Step 3: Phenylpyruvate => L-Phenylalanine. L-Phenylalanine + 2-Oxoglutarate <=> Phenylpyruvate + L-Glutamate (R00694, EC 2.6.1.1, 2.6.1.9). Catalysed by aspartate aminotransferase: Rhola_00002330; histidinol-phosphate aminotransferase: Rhola_00004860.

[Reaction sequence 17]
Step 1: Chorismate => Prephenate. Reaction R01715 (Rhola_00008890), as in step 1 of reaction sequence 16.
Step 2: Prephenate => 3-(4-Hydroxyphenyl)pyruvate. Prephenate + NAD+ <=> 3-(4-Hydroxyphenyl)pyruvate + CO2 + NADH + H+ (R01728, EC 1.3.1.12). Catalysed by prephenate dehydrogenase: Rhola_00008880.
Step 3: 3-(4-Hydroxyphenyl)pyruvate => L-Tyrosine. L-Tyrosine + 2-Oxoglutarate <=> 3-(4-Hydroxyphenyl)pyruvate + L-Glutamate (R00734, EC 2.6.1.1, 2.6.1.9). Catalysed by aspartate aminotransferase: Rhola_00002330; histidinol-phosphate aminotransferase: Rhola_00004860.

[Reaction sequence 18 (genes listed for only part of it)]
Step 1: Pyruvate => (R)-2-Methylmalate. Reaction R07399. No gene is listed for this step.
Step 2: (R)-2-Methylmalate => 2-Methylmaleate. (R)-2-Methylmalate <=> 2-Methylmaleate + H2O (R03896, EC 4.2.1.35). Catalysed by 3-isopropylmalate/(R)-2-methylmalate dehydratase large subunit: Rhola_00010660; 3-isopropylmalate/(R)-2-methylmalate dehydratase small subunit: Rhola_00010650.
Step 3: 2-Methylmaleate => D-erythro-3-Methylmalate. 2-Methylmaleate + H2O <=> D-erythro-3-Methylmalate (R03898, EC 4.2.1.35). Catalysed by 3-isopropylmalate/(R)-2-methylmalate dehydratase large subunit: Rhola_00010660; 3-isopropylmalate/(R)-2-methylmalate dehydratase small subunit: Rhola_00010650.
Step 4: D-erythro-3-Methylmalate => 2-Oxobutanoate. 2-Oxobutanoate + CO2 + NADH + H+ <=> D-erythro-3-Methylmalate + NAD+ (R00994, EC 1.1.1.85). Catalysed by 3-isopropylmalate dehydrogenase: Rhola_00010770.

[Further reactions]
  L-Threonine => 2-Oxobutanoate. L-Threonine <=> 2-Oxobutanoate + Ammonia (R00996, EC 4.3.1.19). Catalysed by threonine dehydratase: Rhola_00010000.
  L-Methionine => S-Adenosyl-L-methionine. Orthophosphate + Diphosphate + S-Adenosyl-L-methionine <=> ATP + L-Methionine + H2O (R00177, EC 2.5.1.6). Catalysed by S-adenosylmethionine synthetase: Rhola_00014010.
  D-Fructose 1,6-bisphosphate <=> D-Glyceraldehyde 3-phosphate. D-Fructose 1,6-bisphosphate <=> Glycerone phosphate + D-Glyceraldehyde 3-phosphate (R01068, EC 4.1.2.13). Catalysed by fructose-bisphosphate aldolase, class II: Rhola_00009830.
  L-Arogenate => L-Phenylalanine. L-Arogenate <=> L-Phenylalanine + H2O + CO2 (R00691, EC 4.2.1.51). Catalysed by prephenate dehydratase: Rhola_00000660.
  D-Ribose 5-phosphate => 5-Phospho-alpha-D-ribose 1-diphosphate. ATP + D-Ribose 5-phosphate <=> AMP + 5-Phospho-alpha-D-ribose 1-diphosphate (R01049, EC 2.7.6.1). Catalysed by ribose-phosphate pyrophosphokinase: Rhola_00010150.
  Pyruvate => Oxaloacetate. ATP + Pyruvate + HCO3- <=> ADP + Orthophosphate + Oxaloacetate (R00344, EC 6.4.1.1). Catalysed by pyruvate carboxylase: Rhola_00008800.
  3-Methyl-2-oxobutanoic acid => alpha-Isopropylmalate. alpha-Isopropylmalate + CoA <=> Acetyl-CoA + 3-Methyl-2-oxobutanoic acid + H2O (R01213, EC 2.3.3.13). Catalysed by 2-isopropylmalate synthase: Rhola_00006240.
  alpha-Isopropylmalate => (2R,3S)-3-Isopropylmalate. (2R,3S)-3-Isopropylmalate <=> alpha-Isopropylmalate (R10170, EC 4.2.1.33). Catalysed by 3-isopropylmalate/(R)-2-methylmalate dehydratase large subunit: Rhola_00010660; 3-isopropylmalate/(R)-2-methylmalate dehydratase small subunit: Rhola_00010650.
  (2R,3S)-3-Isopropylmalate => 4-Methyl-2-oxopentanoate. (2R,3S)-3-Isopropylmalate + NAD+ <=> 4-Methyl-2-oxopentanoate + CO2 + NADH + H+ (R10052, EC 1.1.1.85). Catalysed by 3-isopropylmalate dehydrogenase: Rhola_00010770.
  L-Aspartate <=> Oxaloacetate. L-Aspartate + 2-Oxoglutarate <=> Oxaloacetate + L-Glutamate (R00355, EC 2.6.1.1). Catalysed by aspartate aminotransferase: Rhola_00002330.
  L-Glutamate => L-Glutamine. ATP + L-Glutamate + Ammonia <=> ADP + Orthophosphate + L-Glutamine (R00253, EC 6.3.1.2). Catalysed by glutamine synthetase: Rhola_00006670, Rhola_00006690.
  L-Glutamine => L-Glutamate. 2 L-Glutamate + NADP+ <=> L-Glutamine + 2-Oxoglutarate + NADPH + H+ (R00114, EC 1.4.1.13). Catalysed by glutamate synthase (NADPH) large chain: Rhola_00007620; glutamate synthase (NADPH) small chain: Rhola_00007630.
  L-Threonine <=> Glycine. L-Threonine <=> Glycine + Acetaldehyde (R00751, EC 4.1.2.48). Catalysed by threonine aldolase: Rhola_00002830.
  Glycine <=> L-Serine. 5,10-Methylenetetrahydrofolate + Glycine + H2O <=> Tetrahydrofolate + L-Serine (R00945, EC 2.1.2.1). Catalysed by glycine hydroxymethyltransferase: Rhola_00011750.
  L-Serine => Pyruvate. L-Serine <=> Pyruvate + Ammonia (R00220, EC 4.3.1.19). Catalysed by threonine dehydratase: Rhola_00010000.
  (S)-1-Pyrroline-5-carboxylate => L-Proline. L-Proline + NAD+ <=> (S)-1-Pyrroline-5-carboxylate + NADH + H+ (R01248, EC 1.5.1.2). Catalysed by pyrroline-5-carboxylate reductase: Rhola_00001860.
  O-Phospho-L-serine => L-Cysteine. O-Phospho-L-serine + Hydrogen sulfide <=> L-Cysteine + Orthophosphate (R07274, EC 2.5.1.47). Catalysed by cysteine synthase: Rhola_00009710.
  L-Histidinol => L-Histidine. L-Histidinol + 2 NAD+ + H2O <=> L-Histidine + 2 NADH + 2 H+ (R01158, EC 1.1.1.23). Catalysed by histidinol dehydrogenase: Rhola_00008470.
  L-Leucine <=> 4-Methyl-2-oxopentanoate. L-Leucine + 2-Oxoglutarate <=> 4-Methyl-2-oxopentanoate + L-Glutamate (R01090, EC 2.6.1.42). Catalysed by branched-chain amino acid aminotransferase: Rhola_00010760.

Name of this pathway: Biosynthesis of amino acids - Rhodoluna lacicola
KEGG pathway rla01230
Class: Pathway map

[Modules complete in this genome]
  Valine/isoleucine biosynthesis, pyruvate => valine / 2-oxobutanoate => isoleucine (M00019)
  Serine biosynthesis, glycerate-3P => serine (M00020)
  Cysteine biosynthesis, serine => cysteine (M00021)
  Histidine biosynthesis, PRPP => histidine (M00026)
  Citrate cycle, first carbon oxidation, oxaloacetate => 2-oxoglutarate (M00010)
  Glycolysis, core module involving three-carbon compounds (M00002)
  PRPP biosynthesis, ribose-5P => PRPP (M00005)
  Pentose phosphate pathway, non-oxidative phase, fructose-6P => ribose-5P (M00007)
  Proline biosynthesis, glutamate => proline (M00015)
  Threonine biosynthesis, aspartate => homoserine => threonine (M00018)
  Isoleucine biosynthesis, threonine => 2-oxobutanoate => isoleucine (M00570)
  Leucine biosynthesis, 2-oxoisovalerate => 2-oxoisocaproate (M00432)
  Arginine biosynthesis, ornithine => arginine (M00844)
